SRR9222289.asm1 (Gibbons-Lab/2021_microbiome_course_data): Heavy Metal Tolerance
Organism: an organism or community that the file does not name
4 reactions and 3 genes.
The model file names no subsystems; reactions are grouped by the subsystem or pathway that their identifiers have in BiGG, VMH, KEGG or MetaCyc, so a group may be only a fragment of its pathway.

reaction | equation | compartment | EC | gene rule | PMID
Cadmium  Cd2  transport out via proton antiport  cytosolexternal | Cadmium [cytosol] + H+ [periplasm] → Cadmium [extracellular space] + H+ [cytosol] | several | - | k141_10_93 and k141_10_94 and k141_48_26 | -
Cadmium  Cd2  transport out via proton antiport  periplasmexternal | Cadmium [periplasm] + H+ [periplasm] → Cadmium [extracellular space] + H+ [cytosol] | several | - | k141_10_93 and k141_10_94 and k141_48_26 | -
Zinc  Zn2  transport out via proton antiport  cytosolexternal | H+ [periplasm] + Zinc [cytosol] → H+ [cytosol] + Zinc [extracellular space] | several | - | k141_10_93 and k141_10_94 and k141_48_26 | -
Zinc  Zn2  transport out via proton antiport  periplasmexternal | H+ [periplasm] + Zinc [periplasm] → H+ [cytosol] + Zinc [extracellular space] | several | - | k141_10_93 and k141_10_94 and k141_48_26 | -

Genes: k141_10_93, k141_10_94, k141_48_26